A KEGG organism pathway
Organism: Geothrix oryzae (Prokaryotes > Bacteria > Acidobacteriota > Geothrix)
Derived from the reference map by orthology, which does not show that the pathway is active here.
Only part of this genome's gene assignments is listed here. (part 6 of 6)

Further reactions
  NAD+ <=> NADP+. ATP + NAD+ <=> ADP + NADP+ (R00104, EC 2.7.1.23). Catalysed by NAD+ kinase: nadK (GETHOR_18780).
  NAD+ <=> Nicotinamide. NAD+ + Histone N6-acetyl-L-lysine + H2O <=> Nicotinamide + Histone-L-lysine + O-Acetyl-ADP-ribose + H+ (R10633, EC 2.3.1.286). Catalysed by NAD-dependent protein deacetylase/lipoamidase: cobB (GETHOR_28450).
  NAD+ <=> Nicotinamide. NAD+ + Protein N6-acetyl-L-lysine + H2O <=> Nicotinamide + Protein lysine + O-Acetyl-ADP-ribose + H+ (R10634, EC 2.3.1.286). Catalysed by NAD-dependent protein deacetylase/lipoamidase: cobB.
  dGDP <=> dGTP. dGTP + Pyruvate <=> dGDP + Phosphoenolpyruvate (R01858, EC 2.7.1.40). Catalysed by pyruvate kinase: pykA.
  dGDP <=> dGMP. ATP + dGMP <=> ADP + dGDP (R02090, EC 2.7.4.8). Catalysed by guanylate kinase: gmk.
  dCDP <=> dCMP. ATP + dCMP <=> ADP + dCDP (R01665, EC 2.7.4.25). Catalysed by CMP/dCMP kinase: cmk.
  Links Enzyme N6-(lipoyl)lysine + 4-Methyl-2-oxopentanoate and [Dihydrolipoyllysine-residue (2-methylpropanoyl)transferase] S-(3-methylbutanoyl)dihydrolipoyllysine. 4-Methyl-2-oxopentanoate + Enzyme N6-(lipoyl)lysine <=> [Dihydrolipoyllysine-residue (2-methylpropanoyl)transferase] S-(3-methylbutanoyl)dihydrolipoyllysine + CO2 (R01702, EC 1.2.4.4). Catalysed by 2-oxoisovalerate dehydrogenase E1 component: GETHOR_06660, GETHOR_09210.
  4-Methyl-2-oxopentanoate <=> 3-Methylbutanoyl-CoA. 4-Methyl-2-oxopentanoate + CoA + 2 Oxidized ferredoxin <=> 3-Methylbutanoyl-CoA + CO2 + 2 Reduced ferredoxin + H+ (R08566, EC 1.2.7.7). Catalysed by 2-oxoisovalerate ferredoxin oxidoreductase alpha subunit: GETHOR_18790; 2-oxoisovalerate ferredoxin oxidoreductase beta subunit: GETHOR_18800.
  L-Alanine <=> D-Alanine (R00401, EC 5.1.1.1). Catalysed by alanine racemase: GETHOR_15320.
  Formate <=> CO2. Formate + NAD+ <=> H+ + CO2 + NADH (R00519, EC 1.17.1.9). Catalysed by formate dehydrogenase major subunit: GETHOR_08350; formate dehydrogenase iron-sulfur subunit: fdnH (GETHOR_02430), GETHOR_09770.
  L-Citrulline <=> L-Arginine. L-Arginine + H2O <=> L-Citrulline + Ammonia (R00552, EC 3.5.3.6). Catalysed by arginine deiminase: arcA (GETHOR_05310).
  4-Guanidinobutanamide <=> 4-Guanidinobutanoate. 4-Guanidinobutanamide + H2O <=> 4-Guanidinobutanoate + Ammonia (R03180, EC 3.5.1.4). Catalysed by amidase: GETHOR_09050.
  4-Guanidinobutanoate <=> 4-Aminobutanoate. 4-Guanidinobutanoate + H2O <=> 4-Aminobutanoate + Urea (R01990, EC 3.5.3.7). Catalysed by guanidinobutyrase: speB (GETHOR_15480).
  Indole <=> L-Tryptophan. L-Tryptophan + H2O <=> Indole + Pyruvate + Ammonia (R00673, EC 4.1.99.1). Catalysed by tryptophanase: tnaA (GETHOR_15100).
  Indole <=> L-Tryptophan. L-Serine + Indole <=> L-Tryptophan + H2O (R00674, EC 4.2.1.20). Catalysed by tryptophan synthase alpha chain: trpA; tryptophan synthase beta chain: trpB.
  O-Phospho-L-serine <=> L-Cysteine. O-Phospho-L-serine + Hydrogen sulfide <=> L-Cysteine + Orthophosphate (R07274, EC 2.5.1.47). Catalysed by cysteine synthase: GETHOR_01720, GETHOR_17460, GETHOR_19450.
  Thymine <=> Thymidine. Thymidine + Orthophosphate <=> Thymine + 2-Deoxy-D-ribose 1-phosphate (R01570, EC 2.4.2.2). Catalysed by pyrimidine-nucleoside phosphorylase: pdp.
  Thymidine <=> dTMP. ATP + Thymidine <=> ADP + dTMP (R01567, EC 2.7.1.21). Catalysed by thymidine kinase: tdk (GETHOR_15720).
  Thymidine <=> dTMP. dTMP + H2O <=> Thymidine + Orthophosphate (R01569, EC 3.1.3.5). Catalysed by 5'-nucleotidase: GETHOR_14900, GETHOR_17080; 5'/3'-nucleotidase: surE.
  7,8-Diaminononanoate <=> 8-Amino-7-(carboxyamino)nonanoate. 7,8-Diaminononanoate + CO2 <=> 8-Amino-7-(carboxyamino)nonanoate (R12933, EC 6.3.3.3). Catalysed by dethiobiotin synthetase: GETHOR_04210.
  3-Hydroxypimeloyl-CoA <=> 3-Oxopimeloyl-CoA. 3-Hydroxypimeloyl-CoA + NAD+ <=> 3-Oxopimeloyl-CoA + NADH + H+ (R05305, EC 1.1.1.35). Catalysed by 3-hydroxyacyl-CoA dehydrogenase: fadN.
  3-Oxopimeloyl-CoA <=> Glutaryl-CoA. 3-Oxopimeloyl-CoA + CoA <=> Glutaryl-CoA + Acetyl-CoA (R05586, EC 2.3.1.16). Catalysed by acetyl-CoA acyltransferase: GETHOR_19950.
  Biotin <=> Biotinyl-5'-AMP. ATP + Biotin <=> Diphosphate + Biotinyl-5'-AMP (R01074, EC 6.3.4.15). Catalysed by BirA family transcriptional regulator, biotin operon repressor / biotin---[acetyl-CoA-carboxylase] ligase: GETHOR_15080.
  Biotinyl-5'-AMP <=> Holo-[carboxylase]. Biotinyl-5'-AMP + Apo-[carboxylase] <=> AMP + Holo-[carboxylase] (R05145, EC 6.3.4.15). Catalysed by BirA family transcriptional regulator, biotin operon repressor / biotin---[acetyl-CoA-carboxylase] ligase: GETHOR_15080.
  HCO3- <=> CO2. HCO3- + H+ <=> CO2 + H2O (R10092, EC 4.2.1.1). Catalysed by carbonic anhydrase: cynT (GETHOR_12320); carbonic anhydrase: yrdA (GETHOR_02880).
  7,8-Dihydrobiopterin <=> Biopterin. 7,8-Dihydrobiopterin + NADP+ <=> Biopterin + NADPH + H+ (R12644, EC 1.5.1.33). Catalysed by pteridine reductase: GETHOR_15540.
  Tetrahydrobiopterin <=> Biopterin. Tetrahydrobiopterin + 2 NADP+ <=> Biopterin + 2 NADPH + 2 H+ (R01812, EC 1.5.1.33). Catalysed by pteridine reductase: GETHOR_15540.
  Tetrahydrobiopterin <=> 4a-Hydroxytetrahydrobiopterin. L-Phenylalanine + Tetrahydrobiopterin + Oxygen <=> L-Tyrosine + 4a-Hydroxytetrahydrobiopterin (R07211, EC 1.14.16.1). Catalysed by phenylalanine-4-hydroxylase: GETHOR_18110.
  4a-Hydroxytetrahydrobiopterin <=> Dihydrobiopterin. 4a-Hydroxytetrahydrobiopterin <=> Dihydrobiopterin + H2O (R04734, EC 4.2.1.96). Catalysed by 4a-hydroxytetrahydrobiopterin dehydratase: GETHOR_18120, GETHOR_24770.
  Tetrahydrobiopterin <=> 7,8-Dihydrobiopterin. Tetrahydrobiopterin + NADP+ <=> 7,8-Dihydrobiopterin + NADPH + H+ (R11765, EC 1.5.1.33). Catalysed by pteridine reductase: GETHOR_15540.
  Reduced FMN <=> Prenylated FMNH2. Dimethylallyl phosphate + Reduced FMN <=> Prenylated FMNH2 + Orthophosphate (R11225, EC 2.5.1.129). Catalysed by flavin prenyltransferase: ubiX.
  Molybdoenzyme molybdenum cofactor <=> Guanylyl molybdenum cofactor. Molybdoenzyme molybdenum cofactor + GTP <=> Guanylyl molybdenum cofactor + Diphosphate (R11581, EC 2.7.7.77). Catalysed by molybdenum cofactor guanylyltransferase: GETHOR_22470.
  Molybdoenzyme molybdenum cofactor <=> Cytidylyl molybdenum cofactor. Molybdoenzyme molybdenum cofactor + CTP <=> Cytidylyl molybdenum cofactor + Diphosphate (R11582, EC 2.7.7.76). Catalysed by molybdenum cofactor cytidylyltransferase: GETHOR_16240.
  Propanoate <=> Propanoyl-CoA. ATP + Propanoate + CoA <=> AMP + Diphosphate + Propanoyl-CoA (R00925, EC 6.2.1.1). Catalysed by acetyl-CoA synthetase: GETHOR_07690, GETHOR_12030, acsA2.
  Propanoate <=> Propanoyl phosphate. ATP + Propanoate <=> ADP + Propanoyl phosphate (R01353, EC 2.7.2.1). Catalysed by acetate kinase: ackA.
  D-Tagatose 6-phosphate <=> D-Tagatose 1,6-bisphosphate. D-Tagatose 6-phosphate + ATP <=> D-Tagatose 1,6-bisphosphate + ADP (R03236, EC 2.7.1.11). Catalysed by 6-phosphofructokinase 1: pfkA.
  D-Tagatose 6-phosphate <=> D-Tagatose 1,6-bisphosphate. CTP + D-Tagatose 6-phosphate <=> CDP + D-Tagatose 1,6-bisphosphate (R03237, EC 2.7.1.11). Catalysed by 6-phosphofructokinase 1: pfkA.
  D-Tagatose 6-phosphate <=> D-Tagatose 1,6-bisphosphate. UTP + D-Tagatose 6-phosphate <=> UDP + D-Tagatose 1,6-bisphosphate (R03238, EC 2.7.1.11). Catalysed by 6-phosphofructokinase 1: pfkA.
  D-Tagatose 6-phosphate <=> D-Tagatose 1,6-bisphosphate. ITP + D-Tagatose 6-phosphate <=> IDP + D-Tagatose 1,6-bisphosphate (R03239, EC 2.7.1.11). Catalysed by 6-phosphofructokinase 1: pfkA.
  myo-Inositol 4-phosphate <=> myo-Inositol. myo-Inositol 4-phosphate + H2O <=> myo-Inositol + Orthophosphate (R01186, EC 3.1.3.25). Catalysed by myo-inositol-1(or 4)-monophosphatase: suhB.
  Agmatine <=> N-Carbamoylputrescine. Agmatine + H2O <=> N-Carbamoylputrescine + Ammonia (R01416, EC 3.5.3.12). Catalysed by agmatine deiminase: GETHOR_28730.
  N-Carbamoylputrescine <=> Putrescine. N-Carbamoylputrescine + H2O <=> Putrescine + CO2 + Ammonia (R01152, EC 3.5.1.53). Catalysed by N-carbamoylputrescine amidase: GETHOR_28720.
  4-Aminobutyraldehyde <=> 4-Aminobutanoate. 4-Aminobutyraldehyde + NADP+ + H2O <=> 4-Aminobutanoate + NADPH + H+ (R01986, EC 1.2.1.3). Catalysed by aldehyde dehydrogenase (NAD+): GETHOR_15110.
  4-Aminobutyraldehyde <=> 4-Aminobutanoate. 4-Aminobutyraldehyde + NAD+ + H2O <=> 4-Aminobutanoate + NADH + H+ (R02549, EC 1.2.1.3). Catalysed by aldehyde dehydrogenase (NAD+): GETHOR_15110.
  L-Glutamate 5-semialdehyde <=> L-Glutamate. L-Glutamate 5-semialdehyde + NAD+ + H2O <=> L-Glutamate + NADH + H+ (R00245, EC 1.2.1.88). Catalysed by 1-pyrroline-5-carboxylate dehydrogenase: pruA.
  3'-Phosphoadenylyl sulfate <=> Adenylyl sulfate. 3'-Phosphoadenylyl sulfate + H2O <=> Adenylyl sulfate + Orthophosphate (R00508, EC 3.1.3.7). Catalysed by bifunctional oligoribonuclease and PAP phosphatase NrnA: GETHOR_08660.
  sn-Glycerol 3-phosphate <=> Glycerone phosphate. sn-Glycerol 3-phosphate + NAD+ <=> Glycerone phosphate + NADH + H+ (R00842, EC 1.1.1.94). Catalysed by glycerol-3-phosphate dehydrogenase (NAD(P)+): gpsA1 (GETHOR_13480).
  sn-Glycerol 3-phosphate <=> Glycerone phosphate. sn-Glycerol 3-phosphate + NADP+ <=> Glycerone phosphate + NADPH + H+ (R00844, EC 1.1.1.94). Catalysed by glycerol-3-phosphate dehydrogenase (NAD(P)+): gpsA1.
  sn-Glycerol 3-phosphate <=> Glycerone phosphate. sn-Glycerol 3-phosphate + FAD <=> Glycerone phosphate + FADH2 (R00848, EC 1.1.5.3). Catalysed by glycerol-3-phosphate dehydrogenase: GETHOR_11860.
  sn-Glycerol 3-phosphate <=> 1-Acyl-sn-glycerol 3-phosphate. Acyl phosphate + sn-Glycerol 3-phosphate <=> 1-Acyl-sn-glycerol 3-phosphate + Orthophosphate (R12241, EC 2.3.1.275). Catalysed by acyl phosphate:glycerol-3-phosphate acyltransferase: plsY (GETHOR_13470).
  CDP-diacylglycerol <=> Phosphatidylglycerophosphate. CDP-diacylglycerol + sn-Glycerol 3-phosphate <=> CMP + Phosphatidylglycerophosphate (R01801, EC 2.7.8.5). Catalysed by CDP-diacylglycerol---glycerol-3-phosphate 3-phosphatidyltransferase: pgsA (GETHOR_11820).
  Phosphatidylglycerophosphate <=> Phosphatidylglycerol. Phosphatidylglycerophosphate + H2O <=> Phosphatidylglycerol + Orthophosphate (R02029, EC 3.1.3.27). Catalysed by phosphatidylglycerophosphatase A: pgpA (GETHOR_04400).
  CDP-diacylglycerol + Phosphatidylglycerol <=> Cardiolipin. Phosphatidylglycerol + CDP-diacylglycerol <=> Cardiolipin + CMP (R02030, EC 2.7.8.41). Catalysed by cardiolipin synthase (CMP-forming): GETHOR_08700.
  D-Glucose 6-phosphate <=> D-Fructose 6-phosphate (R00771, EC 5.3.1.9). Catalysed by glucose-6-phosphate isomerase: GETHOR_27940.
  Glutathione <=> Cys-Gly. Glutathione + H2O <=> Cys-Gly + L-Glutamate (R00494, EC 3.4.19.13). Catalysed by gamma-glutamyltranspeptidase / glutathione hydrolase: ggt_1 (GETHOR_05750), ggt_2 (GETHOR_07590).
  Cys-Gly <=> Glycine + L-Cysteine. Cys-Gly + H2O <=> L-Cysteine + Glycine (R00899, EC 3.4.11.1). Catalysed by leucyl aminopeptidase: pepA (GETHOR_15890).
  Glutathione <=> (5-L-Glutamyl)-L-amino acid. Glutathione + L-Amino acid <=> Cys-Gly + (5-L-Glutamyl)-L-amino acid (R01262, EC 2.3.2.2). Catalysed by gamma-glutamyltranspeptidase / glutathione hydrolase: ggt_1, ggt_2.
  R-S-Glutathione <=> R-S-Cysteinylglycine. R-S-Glutathione + H2O <=> R-S-Cysteinylglycine + L-Glutamate (R03916, EC 2.3.2.2). Catalysed by gamma-glutamyltranspeptidase / glutathione hydrolase: ggt_1, ggt_2.
  R-S-Cysteinylglycine <=> S-Substituted L-cysteine. R-S-Cysteinylglycine + H2O <=> S-Substituted L-cysteine + Glycine (R04951, EC 3.4.11.1). Catalysed by leucyl aminopeptidase: pepA.
  Glutathione disulfide <=> Glutathione. Hydrogen peroxide + 2 Glutathione <=> Glutathione disulfide + 2 H2O (R00274, EC 1.11.1.9). Catalysed by glutathione peroxidase: GETHOR_28960.
  L-Fuculose 1-phosphate <=> Glycerone phosphate. L-Fuculose 1-phosphate <=> Glycerone phosphate + (S)-Lactaldehyde (R02262, EC 4.1.2.17). Catalysed by L-fuculose-phosphate aldolase: GETHOR_13590.
  Nitroalkane <=> Nitrite. Ethylnitronate + Oxygen + Reduced FMN <=> Acetaldehyde + Nitrite + FMN + H2O (R00025, EC 1.13.12.16). Catalysed by nitronate monooxygenase: GETHOR_18350.
  Peptide <=> L-Proline. Peptide + H2O <=> L-Proline + Peptide (R00135, EC 3.4.11.5). Catalysed by proline iminopeptidase: pip (GETHOR_02150), pepL (GETHOR_04160).
  (R)-Malate <=> Pyruvate. (R)-Malate + NAD+ <=> Pyruvate + CO2 + NADH + H+ (R00215, EC 1.1.1.83). Catalysed by tartrate dehydrogenase/decarboxylase / D-malate dehydrogenase: GETHOR_10580.
  L-Asparagine <=> L-Aspartate. L-Asparagine + H2O <=> L-Aspartate + Ammonia (R00485, EC 3.5.1.1). Catalysed by L-asparaginase: GETHOR_02000; L-asparaginase / beta-aspartyl-peptidase: GETHOR_03220.
  L-Asparagine <=> L-Aspartate. ATP + L-Aspartate + L-Glutamine + H2O <=> AMP + Diphosphate + L-Asparagine + L-Glutamate (R00578, EC 6.3.5.4). Catalysed by asparagine synthase (glutamine-hydrolysing): asnB (GETHOR_14190), GETHOR_21580.
  ITP <=> IMP. ITP + H2O <=> IMP + Diphosphate (R00720, EC 3.6.1.66). Catalysed by XTP/dITP diphosphohydrolase: GETHOR_03460.
  ITP <=> IDP. ATP + IDP <=> ADP + ITP (R00722, EC 2.7.4.6). Catalysed by nucleoside-diphosphate kinase: ndk.
  Ethanol <=> Acetaldehyde. Ethanol + NADP+ <=> Acetaldehyde + NADPH + H+ (R00746, EC 1.1.1.2). Catalysed by alcohol dehydrogenase (NADP+): GETHOR_08780, adhC1 (GETHOR_17990).
  Butanoylphosphate <=> Butanoyl-CoA. Butanoyl-CoA + Orthophosphate <=> CoA + Butanoylphosphate (R01174, EC 2.3.1.19). Catalysed by phosphate butyryltransferase: ptb (GETHOR_13740).
  O-Acetyl-L-homoserine <=> L-Homocysteine. O-Acetyl-L-homoserine + Hydrogen sulfide <=> L-Homocysteine + Acetate (R01287, EC 2.5.1.49). Catalysed by O-acetylhomoserine (thiol)-lyase: GETHOR_24610.
  2-Oxosuccinamate <=> Oxaloacetate. 2-Oxosuccinamate + H2O <=> Oxaloacetate + Ammonia (R00348, EC 3.5.1.3). Catalysed by omega-amidase: GETHOR_20730.
  Acyl-[acyl-carrier protein] <=> trans-2,3-Dehydroacyl-[acyl-carrier protein]. Acyl-[acyl-carrier protein] + NADP+ <=> trans-2,3-Dehydroacyl-[acyl-carrier protein] + NADPH + H+ (R01404, EC 1.3.1.10). Catalysed by enoyl-[acyl-carrier protein] reductase I: GETHOR_21530.
  Cob(I)alamin <=> Cobamide coenzyme. ATP + Cob(I)alamin <=> Triphosphate + Cobamide coenzyme (R01492, EC 2.5.1.17). Catalysed by cob(I)alamin adenosyltransferase: GETHOR_01740.
  Deoxycytidine <=> dCMP. dCMP + H2O <=> Deoxycytidine + Orthophosphate (R01664, EC 3.1.3.5). Catalysed by 5'-nucleotidase: GETHOR_14900, GETHOR_17080; 5'/3'-nucleotidase: surE.
  (R)-S-Lactoylglutathione <=> (R)-Lactate. (R)-S-Lactoylglutathione + H2O <=> Glutathione + (R)-Lactate (R01736, EC 3.1.2.6). Catalysed by hydroxyacylglutathione hydrolase: GETHOR_09880.
  O-Acetyl-L-homoserine <=> L-Homoserine. Acetyl-CoA + L-Homoserine <=> CoA + O-Acetyl-L-homoserine (R01776, EC 2.3.1.31). Catalysed by homoserine O-succinyltransferase/O-acetyltransferase: GETHOR_24620.
  O-Acetyl-L-homoserine <=> L-Homocysteine. O-Acetyl-L-homoserine + Thiosulfate + Thioredoxin + H+ <=> L-Homocysteine + Sulfite + Thioredoxin disulfide + Acetate (R02026). Catalysed by O-acetylhomoserine (thiol)-lyase: GETHOR_24610.
  Imidazole-4-acetaldehyde <=> Imidazole-4-acetate. Imidazole-4-acetaldehyde + NAD+ + H2O <=> Imidazole-4-acetate + NADH + H+ (R04065, EC 1.2.1.3). Catalysed by aldehyde dehydrogenase (NAD+): GETHOR_15110.
  Nicotinamide-beta-riboside <=> Nicotinamide. Nicotinamide-beta-riboside + Orthophosphate <=> Nicotinamide + alpha-D-Ribose 1-phosphate (R02294, EC 2.4.2.1). Catalysed by purine-nucleoside phosphorylase: deoD.
  Nicotinamide-beta-riboside <=> Nicotinamide D-ribonucleotide. Nicotinamide D-ribonucleotide + H2O <=> Nicotinamide-beta-riboside + Orthophosphate (R02323, EC 3.1.3.5). Catalysed by 5'-nucleotidase: GETHOR_14900, GETHOR_17080; 5'/3'-nucleotidase: surE.
  Nicotinamide D-ribonucleotide <=> NAD+. NAD+ + H2O <=> AMP + Nicotinamide D-ribonucleotide (R00103, EC 3.6.1.22). Catalysed by NAD+ diphosphatase: GETHOR_13910.
  Nicotinamide D-ribonucleotide <=> NAD+. ATP + Nicotinamide D-ribonucleotide <=> Diphosphate + NAD+ (R00137, EC 2.7.7.18). Catalysed by nicotinate-nucleotide adenylyltransferase: nadD.
  Deoxycytidine <=> Deoxyuridine. Deoxycytidine + H2O <=> Deoxyuridine + Ammonia (R02485, EC 3.5.4.5). Catalysed by cytidine deaminase: cdd.
  Deoxyuridine <=> dUMP. ATP + Deoxyuridine <=> ADP + dUMP (R02099, EC 2.7.1.21). Catalysed by thymidine kinase: tdk.
  Deoxyuridine <=> dUMP. dUMP + H2O <=> Deoxyuridine + Orthophosphate (R02102, EC 3.1.3.5). Catalysed by 5'-nucleotidase: GETHOR_14900, GETHOR_17080; 5'/3'-nucleotidase: surE.
  Deoxyuridine <=> Uracil. Deoxyuridine + Orthophosphate <=> Uracil + 2-Deoxy-D-ribose 1-phosphate (R02484, EC 2.4.2.2, 2.4.2.1). Catalysed by pyrimidine-nucleoside phosphorylase: pdp; purine-nucleoside phosphorylase: deoD.
  beta-D-Fructose 6-phosphate <=> alpha-D-Glucose 6-phosphate. alpha-D-Glucose 6-phosphate <=> beta-D-Fructose 6-phosphate (R02740, EC 5.3.1.9). Catalysed by glucose-6-phosphate isomerase: GETHOR_27940.
  2-Deoxy-D-ribose 5-phosphate <=> D-Glyceraldehyde 3-phosphate. 2-Deoxy-D-ribose 5-phosphate <=> D-Glyceraldehyde 3-phosphate + Acetaldehyde (R01066, EC 4.1.2.4). Catalysed by deoxyribose-phosphate aldolase: deoC (GETHOR_03570).
  3-Oxoacyl-[acyl-carrier protein] <=> (3R)-3-Hydroxyacyl-[acyl-carrier protein]. (3R)-3-Hydroxyacyl-[acyl-carrier protein] + NADP+ <=> 3-Oxoacyl-[acyl-carrier protein] + NADPH + H+ (R02767, EC 1.1.1.100). Catalysed by 3-oxoacyl-[acyl-carrier protein] reductase: fabG_1, fabG-2, fabG_2, GETHOR_26980.
  (3R)-3-Hydroxyacyl-[acyl-carrier protein] <=> trans-2,3-Dehydroacyl-[acyl-carrier protein]. (3R)-3-Hydroxyacyl-[acyl-carrier protein] <=> trans-2,3-Dehydroacyl-[acyl-carrier protein] + H2O (R10208, EC 4.2.1.59). Catalysed by 3-hydroxyacyl-[acyl-carrier-protein] dehydratase: fabZ_1, fabZ_2.
  UDP-N-acetylmuramoyl-L-alanine <=> UDP-N-acetylmuramoyl-L-alanyl-D-glutamate. ATP + UDP-N-acetylmuramoyl-L-alanine + D-Glutamate <=> ADP + Orthophosphate + UDP-N-acetylmuramoyl-L-alanyl-D-glutamate (R02783, EC 6.3.2.9). Catalysed by UDP-N-acetylmuramoylalanine--D-glutamate ligase: murD (GETHOR_18180).
  UDP-N-acetylmuramoyl-L-alanyl-gamma-D-glutamyl-L-lysine <=> UDPMurNAc(oyl-L-Ala-D-gamma-Glu-L-Lys-D-Ala-D-Ala). ATP + UDP-N-acetylmuramoyl-L-alanyl-gamma-D-glutamyl-L-lysine + D-Alanyl-D-alanine <=> ADP + Orthophosphate + UDPMurNAc(oyl-L-Ala-D-gamma-Glu-L-Lys-D-Ala-D-Ala) (R04573, EC 6.3.2.10). Catalysed by UDP-N-acetylmuramoyl-tripeptide--D-alanyl-D-alanine ligase: murF.
  UDPMurNAc(oyl-L-Ala-D-gamma-Glu-L-Lys-D-Ala-D-Ala) <=> MurAc(oyl-L-Ala-D-gamma-Glu-L-Lys-D-Ala-D-Ala)-diphospho-undecaprenol. UDPMurNAc(oyl-L-Ala-D-gamma-Glu-L-Lys-D-Ala-D-Ala) + di-trans,poly-cis-Undecaprenyl phosphate <=> UMP + MurAc(oyl-L-Ala-D-gamma-Glu-L-Lys-D-Ala-D-Ala)-diphospho-undecaprenol (R05629, EC 2.7.8.13). Catalysed by phospho-N-acetylmuramoyl-pentapeptide-transferase: mraY.
  MurAc(oyl-L-Ala-D-gamma-Glu-L-Lys-D-Ala-D-Ala)-diphospho-undecaprenol <=> Undecaprenyl-diphospho-N-acetylmuramoyl-(N-acetylglucosamine)-L-alanyl-gamma-D-glutamyl-L-lysyl-D-alanyl-D-alanine. MurAc(oyl-L-Ala-D-gamma-Glu-L-Lys-D-Ala-D-Ala)-diphospho-undecaprenol + UDP-N-acetyl-alpha-D-glucosamine <=> Undecaprenyl-diphospho-N-acetylmuramoyl-(N-acetylglucosamine)-L-alanyl-gamma-D-glutamyl-L-lysyl-D-alanyl-D-alanine + UDP (R05662, EC 2.4.1.227). Catalysed by UDP-N-acetylglucosamine--N-acetylmuramyl-(pentapeptide) pyrophosphoryl-undecaprenol N-acetylglucosamine transferase: murG.
  XTP <=> Xanthosine 5'-phosphate. XTP + H2O <=> Xanthosine 5'-phosphate + Diphosphate (R02720, EC 3.6.1.66). Catalysed by XTP/dITP diphosphohydrolase: GETHOR_03460.
  Pantetheine <=> Pantetheine 4'-phosphate. ATP + Pantetheine <=> ADP + Pantetheine 4'-phosphate (R02971, EC 2.7.1.33). Catalysed by type III pantothenate kinase: coaX.
  Leukotriene B4 <=> Leukotriene A4. Leukotriene A4 + H2O <=> Leukotriene B4 (R03057, EC 3.3.2.6). Catalysed by leukotriene-A4 hydrolase: GETHOR_09280.
  UDP-N-acetylmuramoyl-L-alanine <=> UDP-N-acetylmuramate. ATP + UDP-N-acetylmuramate + L-Alanine <=> ADP + Orthophosphate + UDP-N-acetylmuramoyl-L-alanine (R03193, EC 6.3.2.8). Catalysed by UDP-N-acetylmuramate--alanine ligase: GETHOR_10530, murC (GETHOR_19520).
  4-Trimethylammoniobutanal <=> 4-Trimethylammoniobutanoate. 4-Trimethylammoniobutanal + NAD+ + H2O <=> 4-Trimethylammoniobutanoate + NADH + H+ (R03283, EC 1.2.1.3). Catalysed by aldehyde dehydrogenase (NAD+): GETHOR_15110.
  2',3'-Cyclic AMP <=> 3'-AMP. 2',3'-Cyclic AMP + H2O <=> 3'-AMP (R03537, EC 3.1.4.16). Catalysed by 2',3'-cyclic-nucleotide 2'-phosphodiesterase / 3'-nucleotidase: GETHOR_03490; 2',3'-cyclic-nucleotide 2'-phosphodiesterase: GETHOR_13250.
  3'-AMP <=> Adenosine. 3'-AMP + H2O <=> Adenosine + Orthophosphate (R01562, EC 3.1.3.6). Catalysed by 2',3'-cyclic-nucleotide 2'-phosphodiesterase / 3'-nucleotidase: GETHOR_03490; 5'/3'-nucleotidase: surE.
  2',3'-Cyclic UMP <=> 3'-UMP. 2',3'-Cyclic UMP + H2O <=> 3'-UMP (R03538, EC 3.1.4.16). Catalysed by 2',3'-cyclic-nucleotide 2'-phosphodiesterase / 3'-nucleotidase: GETHOR_03490; 2',3'-cyclic-nucleotide 2'-phosphodiesterase: GETHOR_13250.
  3'-UMP <=> Uridine. 3'-UMP + H2O <=> Uridine + Orthophosphate (R01877, EC 3.1.3.6). Catalysed by 2',3'-cyclic-nucleotide 2'-phosphodiesterase / 3'-nucleotidase: GETHOR_03490; 5'/3'-nucleotidase: surE.
  Carbamate <=> Carbamoyl phosphate. ATP + Carbamate <=> ADP + Carbamoyl phosphate (R01395, EC 2.7.2.2, 6.3.5.5). Catalysed by carbamate kinase: GETHOR_19260; carbamoyl-phosphate synthase large subunit: GETHOR_20080; carbamoyl-phosphate synthase small subunit: carA.
  D-Allose 6-phosphate <=> D-Allulose 6-phosphate (R09030, EC 5.3.1.6). Catalysed by ribose 5-phosphate isomerase B: rpiB.
  L-Selenocysteine <=> L-Alanine + Hydrogen selenide. L-Selenocysteine + Reduced acceptor <=> Hydrogen selenide + L-Alanine + Acceptor (R03599, EC 4.4.1.16). Catalysed by cysteine desulfurase / selenocysteine lyase: GETHOR_05870.
  Glutaminyl-tRNA <=> L-Glutamine. ATP + L-Glutamine + tRNA(Gln) <=> AMP + Diphosphate + Glutaminyl-tRNA (R03652, EC 6.1.1.18). Catalysed by glutaminyl-tRNA synthetase: glnS (GETHOR_04540).
  Phylloquinone <=> Phylloquinol. Phylloquinone + NADH + H+ <=> Phylloquinol + NAD+ (R03816, EC 1.6.5.2). Catalysed by NAD(P)H dehydrogenase (quinone): GETHOR_16260; NAD(P)H dehydrogenase (quinone): GETHOR_22860.
  Glutaminyl-tRNA <=> L-Glutamyl-tRNA(Gln). Glutaminyl-tRNA + L-Glutamate + Orthophosphate + ADP <=> L-Glutamyl-tRNA(Gln) + L-Glutamine + ATP + H2O (R03905, EC 6.3.5.7). Catalysed by aspartyl-tRNA(Asn)/glutamyl-tRNA(Gln) amidotransferase subunit A: gatA (GETHOR_12400); aspartyl-tRNA(Asn)/glutamyl-tRNA(Gln) amidotransferase subunit B: gatB (GETHOR_29210); aspartyl-tRNA(Asn)/glutamyl-tRNA(Gln) amidotransferase subunit C: GETHOR_09940.
  2',3'-Cyclic CMP <=> 3'-CMP. 2',3'-Cyclic CMP + H2O <=> 3'-CMP (R03929, EC 3.1.4.16). Catalysed by 2',3'-cyclic-nucleotide 2'-phosphodiesterase / 3'-nucleotidase: GETHOR_03490; 2',3'-cyclic-nucleotide 2'-phosphodiesterase: GETHOR_13250.
  3'-CMP <=> Cytidine. 3'-CMP + H2O <=> Cytidine + Orthophosphate (R02370, EC 3.1.3.6). Catalysed by 2',3'-cyclic-nucleotide 2'-phosphodiesterase / 3'-nucleotidase: GETHOR_03490; 5'/3'-nucleotidase: surE.
  2-Methylbut-2-enoyl-CoA <=> (S)-2-Methylbutanoyl-CoA. (S)-2-Methylbutanoyl-CoA + Acceptor <=> 2-Methylbut-2-enoyl-CoA + Reduced acceptor (R03172, EC 1.3.8.1, 1.3.8.7). Catalysed by butyryl-CoA dehydrogenase: GETHOR_01230; acyl-CoA dehydrogenase: GETHOR_07450.
  5-Hydroxyindoleacetaldehyde <=> 5-Hydroxyindoleacetate. 5-Hydroxyindoleacetaldehyde + NAD+ + H2O <=> 5-Hydroxyindoleacetate + H+ + NADH (R04903, EC 1.2.1.3). Catalysed by aldehyde dehydrogenase (NAD+): GETHOR_15110.
  5-Hydroxykynurenamine <=> 5-Hydroxykynurenine. 5-Hydroxykynurenamine + CO2 <=> 5-Hydroxykynurenine (R04909, EC 4.1.1.28). Catalysed by aromatic-L-amino-acid/L-tryptophan decarboxylase: GETHOR_20930.
  Se-Methyl-L-selenocysteine <=> Methaneselenol. Se-Methyl-L-selenocysteine + H2O <=> Pyruvate + Ammonia + Methaneselenol (R09366, EC 4.4.1.1). Catalysed by cystathionine gamma-lyase: GETHOR_01930, mdeA.
  Selenohomocysteine <=> L-Selenomethionine. Selenohomocysteine + 5-Methyltetrahydropteroyltri-L-glutamate <=> L-Selenomethionine + Tetrahydropteroyltri-L-glutamate (R09365, EC 2.1.1.13). Catalysed by 5-methyltetrahydrofolate--homocysteine methyltransferase: metH; methionine synthase / methylenetetrahydrofolate reductase (NADH): metF-2.
  L-Selenomethionine <=> Methaneselenol. L-Selenomethionine + H2O <=> Methaneselenol + Ammonia + 2-Oxobutanoate (R04770, EC 4.4.1.1, 4.4.1.11). Catalysed by cystathionine gamma-lyase: GETHOR_01930, mdeA; methionine-gamma-lyase: metB.
  L-Selenomethionine <=> Selenomethionyl-tRNA(Met). ATP + L-Selenomethionine + tRNA(Met) <=> AMP + Diphosphate + Selenomethionyl-tRNA(Met) (R04773, EC 6.1.1.10). Catalysed by methionyl-tRNA synthetase: metG (GETHOR_15800).
  2',3'-Cyclic GMP <=> Guanosine 3'-phosphate. 2',3'-Cyclic GMP + H2O <=> Guanosine 3'-phosphate (R05135, EC 3.1.4.16). Catalysed by 2',3'-cyclic-nucleotide 2'-phosphodiesterase / 3'-nucleotidase: GETHOR_03490; 2',3'-cyclic-nucleotide 2'-phosphodiesterase: GETHOR_13250.
  Guanosine 3'-phosphate <=> Guanosine. Guanosine 3'-phosphate + H2O <=> Guanosine + Orthophosphate (R02148, EC 3.1.3.6). Catalysed by 2',3'-cyclic-nucleotide 2'-phosphodiesterase / 3'-nucleotidase: GETHOR_03490; 5'/3'-nucleotidase: surE.
  trans-3-Chloroacrylic acid <=> trans-3-Chloroallyl aldehyde. trans-3-Chloroallyl aldehyde + H2O <=> trans-3-Chloroacrylic acid + 2 H+ (R05237, EC 1.2.1.3). Catalysed by aldehyde dehydrogenase (NAD+): GETHOR_15110.
  cis-3-Chloroacrylic acid <=> cis-3-Chloroallyl aldehyde. cis-3-Chloroallyl aldehyde + H2O <=> cis-3-Chloroacrylic acid + 2 H+ (R05238, EC 1.2.1.3). Catalysed by aldehyde dehydrogenase (NAD+): GETHOR_15110.
  Chloroacetic acid <=> Chloroacetaldehyde. Chloroacetaldehyde + NAD+ + H2O <=> Chloroacetic acid + NADH + H+ (R05286, EC 1.2.1.3). Catalysed by aldehyde dehydrogenase (NAD+): GETHOR_15110.
  L-Allothreonine <=> Glycine. L-Allothreonine <=> Glycine + Acetaldehyde (R06171, EC 4.1.2.48). Catalysed by threonine aldolase: ltaA.
  (R,R)-Tartaric acid <=> 2-Hydroxy-3-oxosuccinate. (R,R)-Tartaric acid + NAD+ <=> 2-Hydroxy-3-oxosuccinate + NADH + H+ (R06180, EC 1.1.1.93). Catalysed by tartrate dehydrogenase/decarboxylase / D-malate dehydrogenase: GETHOR_10580.
  (S)-2-Aminobutanoate <=> 2-Oxobutanoate. (S)-2-Aminobutanoate + 2-Oxoglutarate <=> 2-Oxobutanoate + L-Glutamate (R10991, EC 2.6.1.42). Catalysed by branched-chain amino acid aminotransferase: ilvE.
  H. pylori KDO2-lipid IVA <=> Stearoyl-KDO2-lipid IVA. Octadecanoyl-[acyl-carrier protein] + H. pylori KDO2-lipid IVA <=> Stearoyl-KDO2-lipid IVA + Acyl-carrier protein (R12193, EC 2.3.1.-). Catalysed by Kdo2-lipid IVA lauroyltransferase/acyltransferase: GETHOR_05330, GETHOR_27690.
  Acyl-[acyl-carrier protein] <=> Acyl phosphate. Acyl-[acyl-carrier protein] + Orthophosphate <=> Acyl phosphate + Acyl-carrier protein (R12240, EC 2.3.1.274). Catalysed by phosphate acyltransferase: plsX (GETHOR_21170).
  Acyl-[acyl-carrier protein] + Malonyl-[acyl-carrier protein] <=> 3-Oxoacyl-[acyl-carrier protein] + CO2 + Acyl-carrier protein (R02768, EC 2.3.1.179). Catalysed by 3-oxoacyl-[acyl-carrier-protein] synthase II: fabF-1, fabF-2.

Other genes on the map
  GETHOR_14730: hypothetical protein [K00507; EC 1.14.19.1]
  GETHOR_27040: hypothetical protein [K00507; EC 1.14.19.1]
  atpB (GETHOR_21310): F-type H+-transporting ATPase subunit a [K02108]
  atpA (GETHOR_24380): ATP synthase subunit alpha [K02111; EC 7.1.2.2, 7.2.2.1]
  atpD2 (GETHOR_24360): ATP synthase subunit beta 2 [K02112; EC 7.1.2.2, 7.2.2.1]
  atpH (GETHOR_24390): F-type H+-transporting ATPase subunit delta [K02113]
  atpC (GETHOR_24350): F-type H+-transporting ATPase subunit epsilon [K02114]
  GETHOR_24370: ATP synthase subunit gamma [K02115]
  coxA (GETHOR_25280): cytochrome c oxidase subunit 1 [K02274; EC 7.1.1.9]
  coxB (GETHOR_25310): cytochrome c oxidase subunit 2 [K02275; EC 7.1.1.9]
  coxC (GETHOR_25290): cytochrome oxidase subunit III [K02276; EC 7.1.1.9]
  GETHOR_25300: cytochrome-c oxidase [K02277; EC 7.1.1.9]
  GETHOR_13560: hypothetical protein [K02843; EC 2.4.99.24]
  waaF (GETHOR_21230): ADP-heptose--LPS heptosyltransferase II [K02843; EC 2.4.99.24]
  ftsI (GETHOR_18240): penicillin-binding protein [K03587; EC 3.4.16.4]
  mtgA (GETHOR_13840): monofunctional biosynthetic peptidoglycan transglycosylase [K03814; EC 2.4.99.28]
  ndh (GETHOR_15050): NADH dehydrogenase [K03885; EC 1.6.5.9]
  GETHOR_18770: penicillin-binding protein [K05366; EC 2.4.99.28, 3.4.16.4]
  mrdA (GETHOR_01880): penicillin-binding protein 2 [K05515; EC 3.4.16.4]

This pathway is Metabolic pathways - Geothrix oryzae.
KEGG pathway gex01100

Modules complete in this genome
  Valine/isoleucine biosynthesis, pyruvate => valine / 2-oxobutanoate => isoleucine (M00019)
  Cysteine biosynthesis, serine => cysteine (M00021)
  Tryptophan biosynthesis, chorismate => tryptophan (M00023)
  Riboflavin biosynthesis, plants and bacteria, GTP => riboflavin/FMN/FAD (M00125)
  Methionine degradation (M00035)
  De novo purine biosynthesis, PRPP + glutamine => IMP (M00048)
  Adenine ribonucleotide biosynthesis, IMP => ADP,ATP (M00049)
  Guanine ribonucleotide biosynthesis, IMP => GDP,GTP (M00050)
  Pyrimidine ribonucleotide biosynthesis, UMP => UDP/UTP,CDP/CTP (M00052)
  beta-Oxidation, acyl-CoA synthesis (M00086)
  CMP-KDO biosynthesis, ribulose-5P => CMP-KDO (M00063)
  ADP-LDmanHep biosynthesis, sedoheptulose-7P => ADP-LDmanHep (M00064)
  C1-unit interconversion, prokaryotes (M00140)
  Cysteine biosynthesis, homocysteine + serine => cysteine (M00338)
  NADH:quinone oxidoreductase, prokaryotes (M00144)
  Citrate cycle, first carbon oxidation, oxaloacetate => 2-oxoglutarate (M00010)
  Citrate cycle, second carbon oxidation, 2-oxoglutarate => oxaloacetate (M00011)
  Glyoxylate cycle (M00012)
  Glycolysis, core module involving three-carbon compounds (M00002)
  PRPP biosynthesis, ribose-5P => PRPP (M00005)
  NAD biosynthesis, aspartate => quinolinate => NAD (M00115)
  Pentose phosphate pathway, non-oxidative phase, fructose-6P => ribose-5P (M00007)
  Citrate cycle (TCA cycle, Krebs cycle) (M00009)
  Lysine biosynthesis, succinyl-DAP pathway, aspartate => lysine (M00016)
  Threonine biosynthesis, aspartate => homoserine => threonine (M00018)
  Biotin biosynthesis, pimeloyl-ACP/CoA => biotin (M00123)
  Cytochrome c oxidase, prokaryotes (M00155)
  Glycine cleavage system (M00621)
  F-type ATPase, prokaryotes and chloroplasts (M00157)
  Phosphate acetyltransferase-acetate kinase pathway, acetyl-CoA => acetate (M00579)
  Leucine biosynthesis, 2-oxoisovalerate => 2-oxoisocaproate (M00432)
  Fatty acid biosynthesis, initiation (M00082)
  Fatty acid biosynthesis, elongation (M00083)
  Pyruvate oxidation, pyruvate => acetyl-CoA (M00307)
  Phosphatidylethanolamine (PE) biosynthesis, PA => PS => PE (M00093)
  CAM (Crassulacean acid metabolism), light (M00169)
  Arginine biosynthesis, ornithine => arginine (M00844)
  Lipoic acid biosynthesis, plants and bacteria, octanoyl-ACP => dihydrolipoyl-E2/H (M00881)
  UDP-L-FucNAc biosynthesis, UDP-GlcNAc => UDP-L-FucNAc (M00923)
  Proline degradation, proline => glutamate (M00970)
  Proline metabolism (M00972)
  UDP-GlcNAc biosynthesis, prokaryotes, Fru-6P => UDP-GlcNAc (M00909)
  UDP-MurNAc biosynthesis, Fru-6P => UDP-MurNAc (M00995)
  GDP-L-Fuc biosynthesis, GDP-Man => GDP-L-Fuc (M01016)
  PreQ1 biosynthesis, GTP => 7-Aminomethyl-7-deazaguanine (M00988)
  UDP-GlcA/GalA biosynthesis, UDP-Glc => UDP-GlcA => UDP-GalA (M00999)
  GDP-D-Rha biosynthesis, GDP-Man => GDP-D-Rha (M01018)
